One subsystem of 727.972 (emmamglass/PATHGENN), a genome-scale metabolic model of Haemophilus influenzae: 4 reactions and 1 gene.
The model file names no subsystems; reactions are grouped by the subsystem or pathway that their identifiers have in BiGG, VMH, KEGG or MetaCyc, so a group may be only a fragment of its pathway.
The model names genes by KEGG entries, such as dia:Dtpsy_1592. These are probably homologs, not this organism's own genes.

1. 1,3,4,6-Tetrachloro-1,4-cyclohexadiene chlorohydrolase, EC 3.8.1.5
   1,3,4,6-Tetrachloro-1,4-cyclohexadiene + H2O <-> H+ + Cl- + 2,4,5-Trichloro-2,5-cyclohexadiene-1-ol  (cytosol)
   Genes: dia:Dtpsy_1592

2. LINB2-RXN, EC 3.8.1.5
   2,4,5-Trichloro-2,5-cyclohexadiene-1-ol + H2O <-> Cl- + 2,5-Dichloro-2,5-cyclohexadiene-1,4-diol + H+  (cytosol)
   Genes: dia:Dtpsy_1592

3. beta-hexachlorocyclohexane halidohydrolase, EC 3.8.1.5
   beta-BHC + H2O <-> beta-2,3,4,5,6-Pentachlorocyclohexanol + H+ + Cl-  (cytosol)
   Genes: dia:Dtpsy_1592

4. beta-2,3,4,5,6-Pentachlorocyclohexanol halidohydrolase, EC 3.8.1.5
   H2O + beta-2,3,4,5,6-Pentachlorocyclohexanol <-> beta-2,3,5,6-Tetrachloro-1,4-cyclohexanediol + H+ + Cl-  (cytosol)
   Genes: dia:Dtpsy_1592

Subsystem: Chlorocyclohexane and chlorobenzene degradation